One subsystem of Lactobacillus paracasei subsp. paracasei 8700:2 (Tjmoutinho/Lactobacillus), a genome-scale metabolic model of Lacticaseibacillus paracasei subsp. paracasei 8700:2: 13 reactions and 5 genes.
The model file names no subsystems; reactions are grouped by the subsystem or pathway that their identifiers have in BiGG, VMH, KEGG or MetaCyc, so a group may be only a fragment of its pathway.

- Dihydrolipoamide + Isobutyryl-CoA <-> CoA + S-(2-Methylpropionyl)-dihydrolipoamide in the cytosol. 2-methylpropanoyl-CoA:enzyme N6-(dihydrolipoyl)lysine S-(2-methylpropanoyl)transferase (EC 2.3.1.168), encoded by 537973_._8_._peg_._63.
- Lipoamide + 2-Methyl-1-hydroxypropyl-TPP <-> TPP + S-(2-Methylpropionyl)-dihydrolipoamide in the cytosol. rxn07431 (EC 1.2.4.4), encoded by 537973_._8_._peg_._61 and 537973_._8_._peg_._62.
- TPP + H+ + 3MOP -> CO2 + 2-Methyl-1-hydroxybutyl-TPP in the cytosol. rxn07434 (EC 1.2.4.4), encoded by 537973_._8_._peg_._61 and 537973_._8_._peg_._62.
- Lipoamide + 2-Methyl-1-hydroxybutyl-TPP <-> TPP + S-(2-Methylbutanoyl)-dihydrolipoamide-E in the cytosol. rxn07435 (EC 1.2.4.4), encoded by 537973_._8_._peg_._61 and 537973_._8_._peg_._62.
- Lipoamide + 3-Methyl-1-hydroxybutyl-TPP <-> TPP + S-(3-Methylbutanoyl)-dihydrolipoamide-E in the cytosol. rxn07433 (EC 1.2.4.4), encoded by 537973_._8_._peg_._61 and 537973_._8_._peg_._62.
- TPP + H+ + 3-Methyl-2-oxobutanoate -> CO2 + 2-Methyl-1-hydroxypropyl-TPP in the cytosol. rxn07430 (EC 1.2.4.4), encoded by 537973_._8_._peg_._61 and 537973_._8_._peg_._62.
- TPP + H+ + 4MOP -> CO2 + 3-Methyl-1-hydroxybutyl-TPP in the cytosol. rxn07432 (EC 1.2.4.4), encoded by 537973_._8_._peg_._61 and 537973_._8_._peg_._62.
- Dihydrolipoamide + Isovaleryl-CoA <-> CoA + S-(3-Methylbutanoyl)-dihydrolipoamide-E in the cytosol. 3-methylbutanoyl-CoA:enzyme N6-(dihydrolipoyl)lysine S-(3-methylbutanoyl)transferase (EC 2.3.1.168), encoded by 537973_._8_._peg_._63.
- Dihydrolipoamide + 2-Methylbutyryl-CoA <-> CoA + S-(2-Methylbutanoyl)-dihydrolipoamide-E in the cytosol. (S)-2-methylbutanoyl-CoA:enzyme N6-(dihydrolipoyl)lysine S-(2-methylbutanoyl)transferase (EC 2.3.1.168), encoded by 537973_._8_._peg_._63.
- 2-Oxoglutarate + L-Isoleucine <-> L-Glutamate + 3MOP in the cytosol. L-Isoleucine:2-oxoglutarate aminotransferase (EC 2.6.1.42), encoded by 537973_._8_._peg_._2041.
- 2-Oxoglutarate + L-Valine <-> L-Glutamate + 3-Methyl-2-oxobutanoate in the cytosol. L-Valine:2-oxoglutarate aminotransferase (EC 2.6.1.42, 2.6.1.6), encoded by 537973_._8_._peg_._2041.
- 2-Oxoglutarate + L-Leucine <-> L-Glutamate + 4MOP in the cytosol. L-Leucine:2-oxoglutarate aminotransferase (EC 2.6.1.42, 2.6.1.6, 2.6.1.67), encoded by 537973_._8_._peg_._2041.
- Acetyl-CoA + Propionyl-CoA <-> CoA + 2-Methylacetoacetyl-CoA in the cytosol. acetyl-CoA:propanoyl-CoA 2-C-acetyltransferase (EC 2.3.1.16, 2.3.1.9), encoded by 537973_._8_._peg_._816.

Subsystem: Valine, leucine and isoleucine degradation